Cardiolipin Biosynthesis CL(18:0/22:5(4Z,7Z,10Z,13Z,16Z)/20:5(5Z,8Z,11Z,14Z,17Z)/22:6(4Z,7Z,10Z,13Z,16Z,19Z)) (SMP0213446)

Organism: Homo sapiens
Category: Metabolite Pathway / Metabolic

Reactions among these elements
1. Dihydroxyacetone phosphate + NADH => Glycerol 3-phosphate + NAD; enzyme: Glycerol-3-phosphate dehydrogenase [NAD(+)], cytoplasmic (GPD1)
2. LysoPA(18:0/0:0) + Osbondoyl-CoA => PA(18:0/22:5(4Z,7Z,10Z,13Z,16Z)) + Coenzyme A; enzyme: 1-Acyl-sn-glycerol-3-phosphate acyltransferase epsilon (AGPAT5)
3. Cytidine triphosphate + PA(18:0/22:5(4Z,7Z,10Z,13Z,16Z)) => Pyrophosphate + CDP-DG(18:0/22:5(4Z,7Z,10Z,13Z,16Z)); enzyme: Phosphatidate cytidylyltransferase 2 (CDS2)
4. CDP-DG(18:0/22:5(4Z,7Z,10Z,13Z,16Z)) + Glycerol 3-phosphate => PGP(18:0/22:5(4Z,7Z,10Z,13Z,16Z)) + Cytidine monophosphate; enzyme: CDP-diacylglycerol--glycerol-3-phosphate 3-phosphatidyltransferase, mitochondrial (PGS1)

Proteins
Glycerol-3-phosphate dehydrogenase [NAD(+)], cytoplasmic (GPD1, P21695); 1-Acyl-sn-glycerol-3-phosphate acyltransferase epsilon (AGPAT5, Q9NUQ2); Phosphatidate cytidylyltransferase 2 (CDS2, O95674); CDP-diacylglycerol--glycerol-3-phosphate 3-phosphatidyltransferase, mitochondrial (PGS1, Q32NB8); Phosphatidylglycerophosphatase and protein-tyrosine phosphatase 1 (PTPMT1, Q8WUK0); Cardiolipin synthase (CRLS1, Q9UJA2); Glycerol-3-phosphate acyltransferase

Genes in the diagram
GPAM

Metabolites
CDP-DG(18:0/22:5(4Z,7Z,10Z,13Z,16Z)); Coenzyme A; Cytidine monophosphate; Cytidine triphosphate; Dihydroxyacetone phosphate; Glycerol 3-phosphate; Heptadecanoyl-CoA; Hydrogen Ion; LysoPA(18:0/0:0); NAD; NADH; Osbondoyl-CoA; PA(18:0/22:5(4Z,7Z,10Z,13Z,16Z)); PG(16:0/16:0); PGP(18:0/22:5(4Z,7Z,10Z,13Z,16Z)); Phosphate; Pyrophosphate; Water

Description
Cardiolipin (CL) is an important component of the inner mitochondrial membrane where it constitutes about 20% of the total lipid composition. It is essential for the optimal function of numerous enzymes that are involved in mitochondrial energy metabolism (Wikipedia). Cardiolipin biosynthesis occurs mainly in the mitochondria, but there also exists an alternative synthesis route for CDP-diacylglycerol that takes place in the endoplasmic reticulum. This second route may supplement this pathway. All membrane-localized enzymes are coloured dark green in the image. First, dihydroxyacetone phosphate (or glycerone phosphate) from glycolysis is used by the cytosolic enzyme glycerol-3-phosphate dehydrogenase [NAD(+)] to synthesize sn-glycerol 3-phosphate. Second, the mitochondrial outer membrane enzyme glycerol-3-phosphate acyltransferase esterifies an acyl-group to the sn-1 position of sn-glycerol 3-phosphate to form 1-acyl-sn-glycerol 3-phosphate (lysophosphatidic acid or LPA). Third, the enzyme 1-acyl-sn-glycerol-3-phosphate acyltransferase converts LPA into phosphatidic acid (PA or 1,2-diacyl-sn-glycerol 3-phosphate) by esterifying an acyl-group to the sn-2 position of the glycerol backbone. PA is then transferred to the inner mitochondrial membrane to continue cardiolipin synthesis. Fourth, magnesium-dependent phosphatidate cytidylyltransferase catalyzes the conversion of PA into CDP-diacylglycerol. Fifth, CDP-diacylglycerol--glycerol-3-phosphate 3-phosphatidyltransferase synthesizes phosphatidylglycerophosphate (PGP). Sixth, phosphatidylglycerophosphatase and protein-tyrosine phosphatase dephosphorylates PGP to form phosphatidylglycerol (PG). Last, cardiolipin synthase catalyzes the synthesis of cardiolipin by transferring a phosphatidyl group from a second CDP-diacylglycerol to PG. It requires a divalent metal cation cofactor.

References
PMID 16678169, PMID 21173190, PMID 22409430, PMID 18238778, PMID 16460752, PMID 24549054, PMID 7772607, PMID 14702039, PMID 17974005